One subsystem of Path2Models BMID000000141249, a genome-scale metabolic model of Riemerella anatipestifer (strain ATCC 11845 / DSM 15868 / JCM 9532 / NCTC 11014): 7 reactions and 9 genes.
The model assigns no subsystems; reactions are grouped by the KEGG pathway of their KEGG reaction, so a group may be only a fragment of its pathway. Arrows are two-way because the pipeline did not curate directions.

- CoA + acetoacetyl-CoA(4-) <-> 2 acetyl-CoA(4-) in the intracellular. Acetyl-CoA:acetyl-CoA C-acetyltransferase (EC 2.3.1.16, 2.3.1.9), encoded by RIEAN_RS03480 [Riean_0693]. KEGG R00238.
- 2 H(+) + 2-oxoadipate(2-) + Enzyme N6-(lipoyl)lysine <-> CO(2) + [Dihydrolipoyllysine-residue succinyltransferase] S-glutaryldihydrolipoyllysine in the intracellular. 2-Oxoadipate:lipoamde 2-oxidoreductase(decarboxylating and acceptor-succinylating) (EC 1.2.4.2), encoded by RIEAN_RS02025 [Riean_0412]. KEGG R01940.
- dihydrolipoylprotein + glutaryl-CoA(5-) <-> CoA + [Dihydrolipoyllysine-residue succinyltransferase] S-glutaryldihydrolipoyllysine in the intracellular. Glutaryl-CoA:dihydrolipoamide S-succinyltransferase (EC 2.3.1.61), encoded by RIEAN_RS01635 [Riean_0335] or odhB [Riean_0411]. KEGG R02571.
- CO(2) + crotonoyl-CoA(4-) + a reduced electron-transfer flavoprotein <-> Electron-transferring flavoprotein + glutaryl-CoA(5-) in the intracellular. Glutaryl-CoA:(acceptor) 2,3-oxidoreductase (decarboxylating) (EC 1.3.8.6, 1.3.99.7), encoded by RIEAN_RS01595 [Riean_0327]. KEGG R02488.
- H2O + crotonoyl-CoA(4-) <-> (S)-3-hydroxybutanoyl-CoA(4-) in the intracellular. (S)-3-Hydroxybutanoyl-CoA hydro-lyase (EC 4.2.1.-, 4.2.1.116, 4.2.1.17, 4.2.1.55), encoded by RIEAN_RS07200 [Riean_1422]. KEGG R03026.
- H(+) + NADH(2-) + acetoacetyl-CoA(4-) <-> (S)-3-hydroxybutanoyl-CoA(4-) + NAD(+) in the intracellular. (S)-3-Hydroxybutanoyl-CoA:NAD+ oxidoreductase (EC 1.1.1.157, 1.1.1.211, 1.1.1.35), encoded by RIEAN_RS00305 [Riean_0064] or RIEAN_RS01205 [Riean_0246]. KEGG R01975.
- H2O + NAD(+) + 4-trimethylammoniobutanal <-> 2 H(+) + NADH(2-) + 4-(trimethylammonio)butanoate in the intracellular. 4-Trimethylammoniobutanal:NAD+ 1-oxidoreductase (EC 1.2.1.3, 1.2.1.47), encoded by RIEAN_RS05225 [Riean_1036]. KEGG R03283.

Genes: RIEAN_RS00305, RIEAN_RS01205, RIEAN_RS03480, RIEAN_RS02025, RIEAN_RS01595, RIEAN_RS05225, RIEAN_RS01635, odhB, RIEAN_RS07200

Subsystem: Lysine degradation